A KEGG organism pathway
Organism: Mycobacterium tuberculosis CTRI-2 (Prokaryotes > Bacteria > Actinomycetota > Mycobacterium)
Projected from a reference pathway through KEGG orthologs, so not all of it need apply to this organism.

## Reactions
* cis-4-Hydroxy-D-proline => 1-Pyrroline-4-hydroxy-2-carboxylate. cis-4-Hydroxy-D-proline + Oxygen <=> 1-Pyrroline-4-hydroxy-2-carboxylate + Hydrogen peroxide (R04221, EC 1.4.3.3). Catalysed by D-amino-acid oxidase: aao (MTCTRI2_1938).
* D-Ornithine => 5-Amino-2-oxopentanoic acid. D-Ornithine + H2O + Oxygen <=> 5-Amino-2-oxopentanoic acid + Ammonia + Hydrogen peroxide (R02457, EC 1.4.3.3). Catalysed by D-amino-acid oxidase: aao.
* D-Arginine => 5-Guanidino-2-oxopentanoate. D-Arginine + H2O + Oxygen <=> 5-Guanidino-2-oxopentanoate + Ammonia + Hydrogen peroxide (R02923, EC 1.4.3.3). Catalysed by D-amino-acid oxidase: aao.
* L-Alanine <=> D-Alanine (R00401, EC 5.1.1.1). Catalysed by alanine racemase: alr (MTCTRI2_3495).
* D-Alanine => D-Alanyl-D-alanine. ATP + 2 D-Alanine <=> ADP + Orthophosphate + D-Alanyl-D-alanine (R01150, EC 6.3.2.4). Catalysed by D-alanine-D-alanine ligase: ddl (MTCTRI2_3040).
* D-Glutamine => D-Glutamate. D-Glutamine + H2O <=> D-Glutamate + Ammonia (R01579, EC 3.5.1.2). Catalysed by phosphoribosylformylglycinamidine synthase subunit PurQ / glutaminase: purQ (MTCTRI2_0807).
* D-Glutamate => UDP-N-acetylmuramoyl-L-alanyl-D-glutamate. ATP + UDP-N-acetylmuramoyl-L-alanine + D-Glutamate <=> ADP + Orthophosphate + UDP-N-acetylmuramoyl-L-alanyl-D-glutamate (R02783, EC 6.3.2.9). Catalysed by UDP-N-acetylmuramoylalanine--D-glutamate ligase: murD (MTCTRI2_2191).
* L-Glutamate <=> D-Glutamate (R00260, EC 5.1.1.3). Catalysed by glutamate racemase: murI (MTCTRI2_1375).
* D-Proline => 1-Pyrroline-2-carboxylate. D-Proline + Oxygen <=> 1-Pyrroline-2-carboxylate + Hydrogen peroxide (R02894, EC 1.4.3.3). Catalysed by D-amino-acid oxidase: aao.
* LL-2,6-Diaminoheptanedioate <=> meso-2,6-Diaminoheptanedioate (R02735, EC 5.1.1.7). Catalysed by diaminopimelate epimerase: dapF (MTCTRI2_2778).
* meso-2,6-Diaminoheptanedioate => L-Lysine. meso-2,6-Diaminoheptanedioate <=> L-Lysine + CO2 (R00451, EC 4.1.1.20). Catalysed by diaminopimelate decarboxylase: lysA (MTCTRI2_1326).

The pathway described above: D-Amino acid metabolism - Mycobacterium tuberculosis CTRI-2
KEGG pathway mto00470
Class: Metabolism > Metabolism of other amino acids
